# ABC transporters - Thermofilum adornatum 1910b
KEGG pathway thb02010
Organism: Thermofilum adornatum 1910b (Prokaryotes > Archaea > Thermoproteota > Thermofilum)
Genes are placed on KEGG's reference pathway by orthology. The organism may not use every step.
Class: Environmental Information Processing > Membrane transport

The ATP-binding cassette (ABC) transporters form one of the largest known protein families, and are widespread in bacteria, archaea, and eukaryotes. They couple ATP hydrolysis to active transport of a wide variety of substrates such as ions, sugars, lipids, sterols, peptides, proteins, and drugs. The structure of a prokaryotic ABC transporter usually consists of three components; typically two integral membrane proteins each having six transmembrane segments, two peripheral proteins that bind and hydrolyze ATP, and a periplasmic (or lipoprotein) substrate-binding protein. Many of the genes for the three components form operons as in fact observed in many bacterial and archaeal genomes. On the other hand, in a typical eukaryotic ABC transporter, the membrane spanning protein and the ATP-binding protein are fused, forming a multi-domain protein with the membrane-spanning domain (MSD) and the nucleotide-binding domain (NBD).

Interactions and regulation (reference wiring, genes placed by orthology)
  Orthophosphate is linked to the complex of N186_05220 [pstB] + N186_05215 [pstA] + N186_05210 [pstC] + N186_05205 [pstS] (relation type not given).
  Tungstate is linked to the complex of N186_00530 [tupC] + N186_00535 [tupB] + N186_00540 [tupA] (relation type not given).
  Spermidine/Putrescine is linked to the complex of N186_06130 [potA] + N186_06125 [potB] + N186_06120 [potC] + N186_06115 [potD] (relation type not given).
  Fe3+ is linked to the complex of N186_00605 [afuC] + N186_00610 [afuB] + N186_00615 [afuA] (relation type not given).
  Maltose/Maltodextrin is linked to N186_07465 [msmX] group (N186_07465 [msmX], N186_06870 [msmX], N186_07020 [msmX], N186_07790 [msmX], N186_00490 [msmX]) (relation type not given).
  Galactose oligosaccharide/Cyclomaltodextrin/Maltodextrin is linked to the complex of N186_07465 [msmX] group + N186_08335 [ganQ] + N186_08330 [ganP] + N186_08325 [cycB] (relation type not given).
  L-Valine/L-Leucine/L-Isoleucine is linked to the complex of N186_04355 [livF]/N186_09610 [livF]/N186_09660 [livF] + N186_04350 [livG]/N186_09615 [livG]/N186_09665 [livG] + N186_04365 [livM]/N186_09620 [livM]/N186_09650 [livM] + N186_04360 [livH]/N186_09655 [livH]/N186_09625 [livH] + N186_09630 [livK]/N186_09640 [livK]/N186_02415 [livK] (relation type not given).
  Melibiose/Raffinose/Isomaltotriose is linked to N186_07465 [msmX] group (relation type not given).
  Mannitol/D-Sorbitol is linked to N186_07465 [msmX] group (relation type not given).
  Sucrose/Maltose/alpha,alpha-Trehalose is linked to N186_07465 [msmX] group (relation type not given).
  Cellobiose is linked to N186_07465 [msmX] group (relation type not given).
  alpha-1,5-L-Arabinobiose/alpha-1,5-L-Arabinotriose/alpha-1,5-L-Arabinotetraose is linked to N186_07465 [msmX] group (relation type not given).
  Chitobiose is linked to N186_07465 [msmX] group (relation type not given).
  D-Glucose/D-Mannose is linked to N186_07465 [msmX] group (relation type not given).
  Adenosine/Inosine/Uridine is linked to the complex of N186_09420 [bmpA] + N186_09410 [nupC] + N186_09400 [nupA] + N186_09405 [nupB] (relation type not given).
  Cobalt ion is linked to the complex of N186_05260 [cbiQ] + N186_05270 [cbiM] + N186_05255 [cbiO] + N186_05265 [cbiN] (relation type not given).
  Nickel is linked to the complex of N186_05260 [cbiQ] + N186_05270 [cbiM] + N186_05255 [cbiO] (relation type not given).
  Biotin is linked to the complex of N186_00890 [ecfT] group (N186_00890 [ecfT], N186_09055 [ecfT], N186_06740 [ecfT], N186_04915 [ecfT], N186_01255 [ecfT]) + N186_00885 [ecfA1]/N186_09060 [ecfA1]/N186_04925 [ecfA1] + N186_00880 [ecfA2]/N186_09065 [ecfA2]/N186_04920 [ecfA2] (relation type not given).

Genes
  N186_00540: hypothetical protein [K05772]
  N186_00535: hypothetical protein [K05773]
  N186_00530: hypothetical protein [K06857; EC 7.3.2.6]
  N186_00615: ABC transporter substrate-binding protein [K02012]
  N186_00610: ABC transporter permease [K02011]
  N186_00605: spermidine/putrescine ABC transporter ATP-binding protein [K02010; EC 7.2.2.7]
  N186_06115: hypothetical protein [K11069]
  N186_06120: hypothetical protein [K11070]
  N186_06125: hypothetical protein [K11071]
  N186_06130: hypothetical protein [K11072; EC 7.6.2.11]
  N186_07465: hypothetical protein [K10112; EC 7.5.2.-]
  N186_06870: hypothetical protein [K10112; EC 7.5.2.-]
  N186_07020: sugar ABC transporter ATP-binding protein [K10112; EC 7.5.2.-]
  N186_07790: hypothetical protein [K10112; EC 7.5.2.-]
  N186_00490: hypothetical protein [K10112; EC 7.5.2.-]
  N186_08325: hypothetical protein [K15770]
  N186_08330: hypothetical protein [K15771]
  N186_08335: hypothetical protein [K15772]
  N186_09420: hypothetical protein [K07335]
  N186_09405: hypothetical protein [K23535]
  N186_09410: hypothetical protein [K23536]
  N186_09400: hypothetical protein [K23537]
  N186_05205: hypothetical protein [K02040]
  N186_05210: hypothetical protein [K02037]
  N186_05215: hypothetical protein [K02038]
  N186_05220: hypothetical protein [K02036; EC 7.3.2.1]
  N186_09630: hypothetical protein [K01999]
  N186_09640: hypothetical protein [K01999]
  N186_02415: hypothetical protein [K01999]
  N186_04360: hypothetical protein [K01997]
  N186_09655: hypothetical protein [K01997]
  N186_09625: hypothetical protein [K01997]
  N186_04365: hypothetical protein [K01998]
  N186_09620: ABC transporter permease [K01998]
  N186_09650: hypothetical protein [K01998]
  N186_04350: hypothetical protein [K01995]
  N186_09615: ABC transporter [K01995]
  N186_09665: hypothetical protein [K01995]
  N186_04355: hypothetical protein [K01996]
  N186_09610: branched-chain amino acid ABC transporter ATP-binding protein [K01996]
  N186_09660: hypothetical protein [K01996]
  N186_05265: hypothetical protein [K02009]
  N186_05270: hypothetical protein [K02007]
  N186_05260: hypothetical protein [K02008]
  N186_05255: hypothetical protein [K02006]
  N186_00890: hypothetical protein [K16785]
  N186_09055: hypothetical protein [K16785]
  N186_06740: hypothetical protein [K16785]
  N186_04915: hypothetical protein [K16785]
  N186_01255: hypothetical protein [K16785]
  N186_00885: hypothetical protein [K16786; EC 7.-.-.-]
  N186_09060: hypothetical protein [K16786; EC 7.-.-.-]
  N186_04925: hypothetical protein [K16786; EC 7.-.-.-]
  N186_00880: ABC transporter [K16787; EC 7.-.-.-]
  N186_09065: hypothetical protein [K16787; EC 7.-.-.-]
  N186_04920: hypothetical protein [K16787; EC 7.-.-.-]
